Lipoic acid metabolism in an organism or community that the file does not name
Subsystem of 1496.2355.PATRIC.KEGGprot.bhi (csbl/cdifficile_diet_interactions), a genome-scale metabolic model of an organism or community that the file does not name. It holds 3 reactions and 4 genes.
The model file names no subsystems; reactions are grouped by the subsystem or pathway that their identifiers have in BiGG, VMH, KEGG or MetaCyc, so a group may be only a fragment of its pathway.
Identifiers like cdf:CD630_07330 are KEGG genes, often of other species, which seem to stand in for this genome's matching genes.

1. ATP:lipoate adenylyltransferase (rxn15699_c), EC 2.7.7.63
   ATP + (R)-Lipoic acid -> PPi + Lipoyl-AMP  (cytosol)
   Genes: cdf:CD630_07330 or cdf:CD630_00460 or cdf:CD630_16540

2. rxn07585 (rxn07585_c), EC 2.7.7.63
   Lipoyl-AMP + Apoprotein <-> Protein N6-(lipoyl)lysine + AMP + 2 H+  (cytosol)
   Genes: cdf:CD630_07330 or cdf:CD630_00460 or cdf:CD630_16540

3. octanoyl-[acp]:protein N6-octanoyltransferase (rxn07580_c), EC 2.3.1.181
   Apoprotein + Octanoyl-ACP <-> Protein N6-(octanoyl)lysine + H+ + ACP  (cytosol)
   Genes: bdo:EL88_08185